A KEGG organism pathway
Organism: Flavobacterium sp. CLA17 (Prokaryotes > Bacteria > Bacteroidota > Flavobacterium)
Projected from a reference pathway through KEGG orthologs, so not all of it need apply to this organism.
Only part of this genome's gene assignments is listed here.

[Reactions]
- Adenylyl sulfate => 3'-Phosphoadenylyl sulfate. ATP + Adenylyl sulfate <=> ADP + 3'-Phosphoadenylyl sulfate (R00509, EC 2.7.1.25). Catalysed by adenylylsulfate kinase: cysC (HAV12_005970).

This pathway is Sulfur metabolism - Flavobacterium sp. CLA17.
KEGG pathway flav00920
Class: Metabolism > Energy metabolism
